One subsystem of KBase model GCF_000214215.1, a genome-scale metabolic model of Marinomonas posidonica IVIA-Po-181: 21 reactions and 28 genes.
The model file names no subsystems; reactions are grouped by the subsystem or pathway that their identifiers have in BiGG, VMH, KEGG or MetaCyc, so a group may be only a fragment of its pathway.

1. ATP:oxaloacetate carboxy-lyase (transphosphorylating;phosphoenolpyruvate-forming), EC 4.1.1.49
   ATP + Oxaloacetate → ADP + CO2 + Phosphoenolpyruvate  (cytosol)
   Genes: MAR181_RS03860
   KEGG R00341

2. ATP:pyruvate 2-O-phosphotransferase, EC 2.7.1.40
   ATP + Pyruvate ⇌ ADP + Phosphoenolpyruvate + H+  (cytosol)
   Genes: MAR181_RS14060
   KEGG R00200

3. 2-phospho-D-glycerate hydro-lyase (phosphoenolpyruvate-forming), EC 4.2.1.11
   2-Phospho-D-glycerate ⇌ H2O + Phosphoenolpyruvate  (cytosol)
   Genes: MAR181_RS13285
   KEGG R00658

4. (S)-Lactate:NAD+ oxidoreductase, EC 1.1.1.27
   NAD + L-Lactate ⇌ NADH + Pyruvate + H+  (cytosol)
   Genes: MAR181_RS12580
   KEGG R00703

5. pyruvate:thiamin diphosphate acetaldehydetransferase (decarboxylating), EC 1.2.4.1, 2.2.1.6, 4.1.1.1
   Pyruvate + TPP + H+ → CO2 + 2-Hydroxyethyl-ThPP  (cytosol)
   Genes: (MAR181_RS13180 and MAR181_RS13185) or MAR181_RS08485
   KEGG R00014

6. 2-(alpha-Hydroxyethyl)thiamine diphosphate:lipoamide, EC 1.2.4.1
   Lipoamide + 2-Hydroxyethyl-ThPP ⇌ TPP + S-Acetyldihydrolipoamide  (cytosol)
   Genes: MAR181_RS08485
   KEGG R03270

7. acetyl-CoA:enzyme N6-(dihydrolipoyl)lysine S-acetyltransferase, EC 2.3.1.12
   Acetyl-CoA + Dihydrolipoamide ⇌ CoA + S-Acetyldihydrolipoamide  (cytosol)
   Genes: MAR181_RS08490
   KEGG R02569

8. glycogen synthase (ADPGlc), EC 2.4.1.21
   ADPglucose + glycogen(n-1) ⇌ ADP + Glycogen  (cytosol)
   Genes: MAR181_RS13570

9. 2-Phospho-D-glycerate 2,3-phosphomutase, EC 5.4.2.1, 5.4.2.11, 5.4.2.12
   2-Phospho-D-glycerate ⇌ 3-Phosphoglycerate  (cytosol)
   Genes: MAR181_RS15160
   KEGG R01518

10. ATP:3-phospho-D-glycerate 1-phosphotransferase, EC 2.7.2.3
   ATP + 3-Phosphoglycerate ⇌ ADP + 1,3-Bisphospho-D-glycerate  (cytosol)
   Genes: MAR181_RS17285
   KEGG R01512

11. D-Glyceraldehyde-3-phosphate:NAD+ oxidoreductase(phosphorylating), EC 1.2.1.12, 1.2.1.59
   NAD + Phosphate + Glyceraldehyde3-phosphate ⇌ NADH + H+ + 1,3-Bisphospho-D-glycerate  (cytosol)
   Genes: MAR181_RS14055
   KEGG R01061

12. D-Glyceraldehyde-3-phosphate:NADP+ oxidoreductase(phosphorylating), EC 1.2.1.13, 1.2.1.59
   NADPH + H+ + 1,3-Bisphospho-D-glycerate → NADP + Phosphate + Glyceraldehyde3-phosphate  (cytosol)
   Genes: MAR181_RS01820
   KEGG R01063

13. D-glyceraldehyde-3-phosphate aldose-ketose-isomerase, EC 5.3.1.1
   Glyceraldehyde3-phosphate ⇌ Glycerone-phosphate  (cytosol)
   Genes: MAR181_RS14500
   KEGG R01015

14. Ethanol:NAD+ oxidoreductase, EC 1.1.1.1, 1.1.1.71
   NAD + Ethanol ⇌ NADH + H+ + Acetaldehyde  (cytosol)
   Genes: MAR181_RS08775 and MAR181_RS03215 and MAR181_RS01430
   KEGG R00754

15. Acetaldehyde:NAD+ oxidoreductase, EC 1.2.1.3, 1.2.1.5
   H2O + NAD + Acetaldehyde → NADH + Acetate + 2 H+  (cytosol)
   Genes: MAR181_RS00450 and MAR181_RS12095 and MAR181_RS17550 and MAR181_RS04870 and MAR181_RS12825 and MAR181_RS07580
   KEGG R00710

16. Acetate:CoA ligase (AMP-forming), EC 6.2.1.1
   ATP + CoA + Acetate ⇌ PPi + AMP + Acetyl-CoA + H+  (cytosol)
   Genes: MAR181_RS05370
   KEGG R00235

17. alpha-D-Glucose 1-phosphate 1,6-phosphomutase, EC 5.4.2.2, 5.4.2.5
   Glucose-1-phosphate ⇌ D-glucose-6-phosphate  (cytosol)
   Genes: MAR181_RS09345
   KEGG R08639

18. alpha-D-Glucose 6-phosphate ketol-isomerase, EC 5.1.3.15, 5.3.1.9
   D-glucose-6-phosphate ⇌ beta-D-Glucose 6-phosphate  (cytosol)
   Genes: MAR181_RS01495
   KEGG R02739

19. beta-D-Glucose 6-phosphate ketol-isomerase, EC 5.3.1.9
   beta-D-Glucose 6-phosphate ⇌ D-fructose-6-phosphate  (cytosol)
   Genes: MAR181_RS01495
   KEGG R03321

20. ATP:beta-D-glucose 6-phosphotransferase, EC 2.7.1.1, 2.7.1.2
   ATP + beta-D-Glucose ⇌ ADP + H+ + beta-D-Glucose 6-phosphate  (cytosol)
   Genes: MAR181_RS14425
   KEGG R01600

21. D-glucose 1-epimerase, EC 5.1.3.3
   D-Glucose ⇌ beta-D-Glucose  (cytosol)
   Genes: MAR181_RS06920
   KEGG R01602

Subsystem: Glycolysis / Gluconeogenesis